Arginine and proline metabolism in Chlamydia trachomatis F/SW4
Subsystem of Path2Models BMID000000142447, a genome-scale metabolic model of Chlamydia trachomatis F/SW4. It holds 1 reaction and 1 gene.
The model assigns no subsystems; reactions are grouped by the KEGG pathway of their KEGG reaction, so a group may be only a fragment of its pathway. Arrows are two-way because the pipeline did not curate directions.

reaction | equation | compartment | EC | gene rule | PMID
MNXR778_i: L-arginine carboxy-lyase (agmatine-forming) | H(+) + L-argininium(1+) ⇌ CO(2) + agmatinium(2+) | intracellular | 4.1.1.19 | MetaCyc_GJU4_394_MONOMER | -